One subsystem of AGORA2 Enterococcus faecium LCT EF20, a genome-scale metabolic model of Enterococcus faecium LCT EF20, version 2.01: 22 reactions and 43 genes.

- ATP + Erythritol <=> ADP + D-Erythritol 4-phosphate in the cytosol. ATP:erythritol 4-phosphotransferase, encoded by WP_002292557.1 or D448_RS0101045.
- ATP + L-fucose => ADP + L-Fucose 1-phosphate + H+ in the cytosol. Fucokinase (EC 2.7.1.52), encoded by WP_002331209.1 or WP_002329300.1 or D448_RS0110735 or D448_RS0100570 or D448_RS0107425.
- D-Mannitol 1-phosphate + NAD+ <=> D-Fructose 6-phosphate + H+ + NADH in the cytosol. mannitol-1-phosphate 5-dehydrogenase (EC 1.1.1.17), encoded by (WP_002291501.1 or D448_RS0105825) or (D448_RS0105825 or WP_002291501.1).
- ADP + D-Fructose 6-phosphate <=> AMP + D-Fructose 1,6-bisphosphate + H+ in the cytosol. ADP:D-fructose-6-phosphate 1-phosphotransferase, encoded by D448_RS0101395 or WP_002293244.1.
- D-Fructose 6-phosphate + ITP(3-) <=> D-Fructose 1,6-bisphosphate + H+ + IDP(3-) in the cytosol. ITP:D-fructose-6-phosphate 1-phosphotransferase, encoded by D448_RS0102175 or D448_RS0108190 or D448_RS0101460.
- D-Fructose 6-phosphate + phosphate => Acetyl phosphate + D-Erythrose 4-phosphate + H2O in the cytosol. D-Fructose-6-phosphate D-erythrose-4-phosphate-lyase (EC 4.1.2.22), encoded by D448_RS0107720.
- D-Mannose 6-phosphate <=> D-Fructose 6-phosphate in the cytosol. Mannose-6-Phosphate Isomerase (EC 5.3.1.8), encoded by WP_002291489.1 or D448_RS0105785 or D448_RS0111480.
- D-Fructose 6-phosphate + UTP => D-Fructose 1,6-bisphosphate + H+ + UDP in the cytosol. UTP:D-Fructose-6-Phosphate 1-Phosphotransferase, encoded by D448_RS0102175 or D448_RS0108190 or D448_RS0101460.
- H2O + mannotriose (beta-1,4) <=> D-Galactose + Melibiose in the cytosol. Alpha-galactosidase (EC 3.2.1.22), encoded by D448_RS0107335 or D448_RS0111290 or D448_RS0111270 or WP_002343072.1 or WP_025477978.1.
- D-Mannitol + NAD+ <=> H+ + D-Mannose + NADH in the cytosol. mannitol:NAD+ 1-oxidoreductase, encoded by WP_002335451.1 or WP_002335724.1.
- ATP + D-Mannose => ADP + H+ + D-Mannose 6-phosphate in the cytosol. Hexokinase (D-Mannose:ATP) (EC 2.7.1.1, 2.7.1.7), no gene assigned.
- D-Mannose 1-phosphate <=> D-Mannose 6-phosphate in the cytosol. Phosphomannomutase (EC 5.4.2.8), encoded by D448_RS0101680.
- L-Rhamnose <=> L-Rhamnulose in the cytosol. L-rhamnose isomerase (EC 5.3.1.14), encoded by (D448_RS0108255 or WP_002293382.1) or (D448_RS0108255 or WP_002293382.1).
- ATP + L-Rhamnulose => ADP + H+ + L-Rhamnulose 1-phosphate in the cytosol. rhamnulokinase (EC 2.7.1.5), encoded by D448_RS0108260 or WP_002336141.1.
- L-Rhamnulose 1-phosphate <=> Dihydroxyacetone phosphate + (S)-lactaldehyde in the cytosol. Rhamnulose-1-phosphate aldolase (EC 4.1.2.19), encoded by (WP_002293380.1 or D448_RS0108250) or D448_RS0107720.
- D-Fructose 1-phosphate <=> Dihydroxyacetone phosphate + D-Glyceraldehyde in the cytosol. D-Fructose 1-Phosphate D-Glyceraldehyde-3-Phosphate-Lyase (EC 4.1.2.13), encoded by D448_RS0100970 or D448_RS0102145 or D448_RS0112095.
- ATP + D-Glyceraldehyde => ADP + Glyceraldehyde 3-phosphate + H+ in the cytosol. Triokinase (EC 2.7.1.28), encoded by D448_RS0102285 or D448_RS0107230 or WP_002291594.1.
- H2O + NAD+ + Salicylaldehyde <=> 2 H+ + NADH + Salicylic acid, o-Hydroxybenzoic acid in the cytosol. salicylaldehyde:NAD+ oxidoreductase, encoded by WP_002291401.1 or D448_RS0101545.
- D-glucose <=> D-Fructose in the cytosol. xylose isomerase (EC 5.3.1.5), encoded by D448_RS0103835 or WP_002290415.1.
- ATP + D-Fructose => ADP + D-Fructose 6-phosphate + H+ in the cytosol. Hexokinase (D-Fructose:ATP) (EC 2.7.1.1, 2.7.1.4), no gene assigned.
- ATP + D-Fructose => ADP + D-Fructose 1-phosphate + H+ in the cytosol. Ketohexokinase (EC 2.7.1.3), encoded by D448_RS0109115.
- D-Tagatose 6-phosphate + UTP <=> H+ + D-Tagatose 1,6-biphosphate + UDP in the cytosol. UTP:D-Tagatose 6-phosphate 1-phosphotransferase, encoded by D448_RS0102175 or D448_RS0108190 or D448_RS0101460.

Genes: D448_RS0101395, WP_002293244.1, WP_002292557.1, D448_RS0101045, D448_RS0107720, D448_RS0100970, D448_RS0102145, D448_RS0112095, WP_002331209.1, WP_002329300.1, D448_RS0110735, D448_RS0100570, D448_RS0107425, D448_RS0102175, D448_RS0108190, D448_RS0101460, D448_RS0109115, WP_002291501.1, D448_RS0105825, WP_002291489.1, D448_RS0105785, D448_RS0111480, D448_RS0107335, D448_RS0111290, D448_RS0111270, WP_002343072.1, WP_025477978.1, WP_002335451.1, WP_002335724.1, D448_RS0101680, D448_RS0108255, WP_002293382.1, D448_RS0108260, WP_002336141.1, WP_002293380.1, D448_RS0108250, WP_002291401.1, D448_RS0101545, D448_RS0102285, D448_RS0107230, WP_002291594.1, D448_RS0103835, WP_002290415.1

Subsystem: Fructose and mannose metabolism